One subsystem of Burkholderia_cepacia_R1808_SEED_model (yw595/SEED), a genome-scale metabolic model of Burkholderia cepacia: 8 reactions and 12 genes.

1. chorismate pyruvate-lyase (4-hydroxybenzoate-forming), EC 4.1.3.40
   Chorismate → Pyruvate + 4-Hydroxybenzoate  (cytosol)
   Genes: peg.2078

2. Hydroxybenzoate octaprenyltransferase, EC 2.5.1.-
   4-Hydroxybenzoate + Farnesylfarnesylgeraniol → PPi + 3-Octaprenyl-4-hydroxybenzoate  (cytosol)
   Genes: peg.4604

3. Octaprenyl-hydroxybenzoate decarboxylase, EC 4.1.1.-
   H+ + 3-Octaprenyl-4-hydroxybenzoate → CO2 + 2-Octaprenylphenol  (cytosol)
   Genes: (peg.1772) or (peg.3478)

4. rxn03394, EC 1.14.13.-
   NADPH + O2 + H+ + 2-Octaprenylphenol → H2O + NADP + 2-Octaprenyl-6-hydroxyphenol  (cytosol)
   Genes: (peg.2381) or (peg.6745)

5. 2-octaprenyl-6-hydroxyphenol methylase, EC 2.1.1.64
   S-Adenosyl-L-methionine + 2-Octaprenyl-6-hydroxyphenol ⇌ S-Adenosyl-homocysteine + H+ + 2-Octaprenyl-6-methoxyphenol  (cytosol)
   Genes: peg.2573

6. 2-octaprenyl-6-methoxyphenol hydroxylase
   O2 + 2-Octaprenyl-6-methoxyphenol → H2O + 2-Octaprenyl-6-methoxy-1,4-benzoquinone  (cytosol)
   Genes: peg.3773

7. rxn03397, EC 2.1.1.-
   S-Adenosyl-L-methionine + 2-Octaprenyl-6-methoxy-1,4-benzoquinone → S-Adenosyl-homocysteine + H+ + 2-Octaprenyl-3-methyl-6-methoxy-1,4-benzoquinone  (cytosol)
   Genes: (peg.2384) or (peg.3993)

8. 2-Octaprenyl-3-methyl-6-methoxy-1,4-benzoquinone ,NADPH2:oxygen, EC 1.14.13.-
   NADPH + O2 + 2-Octaprenyl-3-methyl-6-methoxy-1,4-benzoquinone → H2O + NADP + 2-Octaprenyl-3-methyl-5-hydroxy-6-methoxy-1,4-benzoquinone  (cytosol)
   Genes: (peg.3464) or (peg.5397)

Genes: peg.2078, peg.3464, peg.5397, peg.1772, peg.3478, peg.2573, peg.2381, peg.6745, peg.3773, peg.2384, peg.3993, peg.4604

Subsystem: Ubiquinone Biosynthesis